One subsystem of NP_bin_35_pep (JianfengLiu1/Biohydrogen_GEMs_iMeta), a genome-scale metabolic model of an organism or community that the file does not name: 11 reactions and 4 genes.
The model file names no subsystems; reactions are grouped by the subsystem or pathway that their identifiers have in BiGG, VMH, KEGG or MetaCyc, so a group may be only a fragment of its pathway.

1. Calcium / sodium antiporter (1:1)
   Calcium [cytosol] + Sodium [periplasm] <=> Calcium [periplasm] + Sodium [cytosol]

2. Dicitrate Fe(III) binding (spontaneous)
   2 Citrate + Iron (Fe3+) => Fe(III)dicitrate  (extracellular space)
   Genes: none (spontaneous)

3. Iron (III) transport via ABC system (periplasm to cytoplasm), EC 3.6.3.30
   ATP [cytosol] + Iron (Fe3+) [periplasm] + H2O [cytosol] => ADP [cytosol] + Iron (Fe3+) [cytosol] + H+ [cytosol] + Phosphate [cytosol]
   Genes: NP_bin_35_GM001906

4. Hydrogen sulfide oxidation
   Hydrogen sulfide + 2 O2 => 2 H+ + Sulfate  (cytosol)
   Genes: none (spontaneous)

5. Manganese Mn2 transport via ABC system periplasm, EC 3.6.3.35
   ATP [cytosol] + H2O [cytosol] + Manganese [periplasm] => ADP [cytosol] + H+ [cytosol] + Manganese [cytosol] + Phosphate [cytosol]
   Genes: NP_bin_35_GM002570

6. Ammonia reversible transport (periplasm)
   Ammonium [periplasm] <=> Ammonium [cytosol]
   Genes: none (spontaneous)

7. NO transport (diffusion)
   Nitric oxide [periplasm] <=> Nitric oxide [cytosol]
   Genes: none (spontaneous)

8. O2 transport via diffusion (periplasm)
   O2 [periplasm] <=> O2 [cytosol]
   Genes: none (spontaneous)

9. Phosphate reversible transport via symport (periplasm)
   H+ [periplasm] + Phosphate [periplasm] => H+ [cytosol] + Phosphate [cytosol]
   Genes: NP_bin_35_GM000640

10. Magnesium (Mg+2) transport in/out via proton antiport (periplasm)
   2 H+ [periplasm] + Magnesium [cytosol] => 2 H+ [cytosol] + Magnesium [periplasm]

11. Magnesium (Mg+2) ABC transporter (ubtake, periplasm), EC 3.6.3.2
   ATP [cytosol] + H2O [cytosol] + Magnesium [periplasm] => ADP [cytosol] + H+ [cytosol] + Magnesium [cytosol] + Phosphate [cytosol]
   Genes: NP_bin_35_GM001343

Genes: NP_bin_35_GM001906, NP_bin_35_GM001343, NP_bin_35_GM002570, NP_bin_35_GM000640

Subsystem: Inorganic Ion Transport and Metabolism